Pathway: ABC transporters - Taylorella asinigenitalis 14/45
KEGG pathway tat02010
Organism: Taylorella asinigenitalis 14/45 (Prokaryotes > Bacteria > Betaproteobacteria > Taylorella)
Projected from a reference pathway through KEGG orthologs, so not all of it need apply to this organism.
Class: Environmental Information Processing > Membrane transport

The ATP-binding cassette (ABC) transporters form one of the largest known protein families, and are widespread in bacteria, archaea, and eukaryotes. They couple ATP hydrolysis to active transport of a wide variety of substrates such as ions, sugars, lipids, sterols, peptides, proteins, and drugs. The structure of a prokaryotic ABC transporter usually consists of three components; typically two integral membrane proteins each having six transmembrane segments, two peripheral proteins that bind and hydrolyze ATP, and a periplasmic (or lipoprotein) substrate-binding protein. Many of the genes for the three components form operons as in fact observed in many bacterial and archaeal genomes. On the other hand, in a typical eukaryotic ABC transporter, the membrane spanning protein and the ATP-binding protein are fused, forming a multi-domain protein with the membrane-spanning domain (MSD) and the nucleotide-binding domain (NBD).

[Interactions and regulation (reference wiring, genes placed by orthology)]
* Key: -> activation, -| inhibition, => induced expression, =| repressed expression, --- binding, -+- dissociation, ..> indirect effect, -/- lost interaction, ... state change.
* Orthophosphate is linked to the complex of pstB + pstA + pstC + pstS (relation type not given)
* L-Lysine/L-Arginine/L-Ornithine is linked to the complex of KUM_0944 [argT] + KUM_0945 [hisQ] + KUM_0946 [hisM] + KUM_0947 [hisP] (relation type not given)
* L-Histidine is linked to the complex of KUM_0947 [hisP] + KUM_0945 [hisQ] + KUM_0946 [hisM] (relation type not given)
* Fe3+ is linked to the complex of KUM_0284 [afuC]/KUM_0439 [afuC] + KUM_0283 [afuB] + KUM_0282 [afuA]/KUM_0436 [afuA] (relation type not given)
* L-Amino acid is linked to the complex of KUM_0757 [aapP] + KUM_0756 [aapM] + KUM_0755 [aapQ] + KUM_0226 [aapJ] (relation type not given)
* Lipoprotein is linked to the complex of LolD + lolC (relation type not given)
* Putrescine is linked to the complex of KUM_0980 [potI] + potG + potF + KUM_0981 [potH] (relation type not given)
* L-Arginine/L-Ornithine is linked to the complex of KUM_1315 [aotQ] + KUM_1316 [aotM] + KUM_1314 [aotJ] (relation type not given)
* Lipopolysaccharide is linked to the complex of KUM_1382 [lptB] + KUM_1002 [lptG] + KUM_0579 [lptF] (relation type not given)
* L-Valine/L-Leucine/L-Isoleucine is linked to the complex of KUM_0548 [livF]/KUM_0123 [livF] + livG/KUM_0547 [livG] + KUM_0547 [livG]/KUM_0125 [livM] + KUM_0126 [livH]/KUM_0546 [livH] + KUM_0275 [livK] group (KUM_0275 [livK], KUM_0128 [livK], KUM_0543 [livK], KUM_0544 [livK], KUM_0545 [livK]) (relation type not given)
* D-Methionine is linked to the complex of KUM_1416 [metN] + KUM_1128 [metI] + KUM_1129 [metQ]/KUM_0466 [metQ] (relation type not given)
* Dipeptide/Heme/5-Aminolevulinate is linked to the complex of dppF + dppD + dppC + dppB + KUM_0496 [dppA]/KUM_0497 [dppA] (relation type not given)
* Dipeptide is linked to the complex of KUM_0913 [dppD] + KUM_0912 [dppC] + dppB + KUM_0914 [dppE] (relation type not given)
* Glutathione is linked to the complex of KUM_1038 [gsiA] + KUM_1035 [gsiD] + KUM_1036 [gsiC] + KUM_1037 [gsiB] (relation type not given)
* Phospholipid is linked to the complex of KUM_1117 [mlaF] + KUM_1116 [mlaE] + KUM_1113 [mlaC] + vpsC (relation type not given)

[Genes]
* KUM_0282: solute binding protein [K02012]
* KUM_0436: extracellular solute-binding protein family 1 [K02012]
* KUM_0283: ABC transporter membrane protein [K02011]
* KUM_0284: ABC transporter ATP-binding protein [K02010; EC 7.2.2.7]
* KUM_0439: ABC transporter related [K02010; EC 7.2.2.7]
* potF (KUM_0983): putrescine ABC transporter, substrate-binding protein [K11073]
* KUM_0980: putative inner membrane putrescine permease transport protein [K11074]
* KUM_0981: putative inner membrane putrescine permease transport protein [K11075]
* potG (KUM_0982): putrescine ABC transporter, ATP-binding protein [K11076; EC 7.6.2.16]
* KUM_1113: putative toluene resistance protein [K07323]
* vpsC (KUM_1115): Mce family protein, probably ABC transporter membrane protein [K02067]
* KUM_1116: putative ABC transporter membrane protein [K02066]
* KUM_1117: ABC transporter, ATP-binding protein [K02065]
* pstS (KUM_0687): phosphate ABC transporter, phosphate-binding periplasmic protein [K02040]
* pstC (KUM_0688): phosphate ABC transporter, permease protein [K02037]
* pstA (KUM_0689): phosphate ABC transporter, permease protein [K02038]
* pstB (KUM_0690): ATP-binding component of high-affinity phosphate-specific transport system [K02036; EC 7.3.2.1]
* KUM_0944: extracellular solute-binding protein [K10013]
* KUM_0946: ABC transporter permease protein [K10015]
* KUM_0945: ABC transporter, inner membrane subunit [K10016]
* KUM_0947: putative ABC transporter protein [K10017; EC 7.4.2.1]
* KUM_0226: periplasmic binding protein [K09969]
* KUM_0755: putative amino acid ABC transporter permease protein [K09970]
* KUM_0756: putative amino acid ABC transporter permease protein [K09971]
* KUM_0757: putative amino acid ABC transporter ATP-binding protein [K09972; EC 7.4.2.1]
* KUM_1314: putative solute binding protein [K10022]
* KUM_1316: putative amino acid ABC transporter, inner membrane protein [K10023]
* KUM_1315: putative polar amino acid ABC transporter, inner membrane subunit [K10024]
* KUM_0275: ligand binding protein of amino acid ABC transporter [K01999]
* KUM_0128: extracellular ligand-binding receptor [K01999]
* KUM_0543: ABC transporter substrate-binding protein [K01999]
* KUM_0544: ABC transporter substrate-binding protein [K01999]
* KUM_0545: putative branched chain amino acid transporter, substrate binding protein [K01999]
* KUM_0126: high-affinity branched-chain amino acid ABC transporter, permease protein [K01997]
* KUM_0546: putative branched-chain amino acid transport system permease protein [K01997]
* KUM_0547: putative branched-chain amino acid transport system protein [K01995, K01998]
* KUM_0125: high-affinity branched-chain amino acid ABC transporter, permease protein [K01998]
* livG (KUM_0124): high-affinity branched-chain amino acid transport, ATP-binding protein [K01995]
* KUM_0548: putative branched-chain amino acid ABC transporter, ATP-binding protein [K01996]
* KUM_0123: ABC transporter, ATP binding protein [K01996]
* KUM_1129: putative exported protein [K02073]
* KUM_0466: putative exported protein [K02073]
* KUM_1128: ABC transport system, permease [K02072]
* KUM_1416: ABC transporter ATP-binding protein [K02071]
* KUM_0496: probable binding protein component of ABC dipeptide transporter [K12368]
* KUM_0497: probable binding protein component of ABC dipeptide transporter [K12368]
* dppB (KUM_0498): dipeptide transport system permease protein [K12369]
* dppC (KUM_0499): dipeptide ABC transporter, permease protein [K12370]
* dppD (KUM_0500): ATP-binding component of dipeptide ABC transporter [K12371]
* dppF (KUM_0501): dipeptide transport system ATP-binding protein [K12372]
* KUM_0914: ABC transporter (solute-binding protein) [K16199]
* dppB (KUM_0911): ABC transporter premease [K16200]
* KUM_0912: ABC transporter permease [K16201]
* KUM_0913: ABC transporter ATP-binding protein [K16202]
* KUM_1037: putative binding-protein-dependent transport periplasmic protein [K13889]
* KUM_1036: putative binding-protein-dependent transport permease protein [K13890]
* KUM_1035: ABC transporter permease protein [K13891]
* KUM_1038: oligo/dipeptide ABC transporter ATP-binding protein [K13892]
* lolC (KUM_0863): lipoprotein releasing system permease component [K09808]
* LolD (KUM_0862): lipoprotein-releasing system ATP-binding protein LolD [K09810; EC 7.6.2.-]
* KUM_0579: putative membrane protein [K07091]
* KUM_1002: putative membrane protein [K11720]
* KUM_1382: LptB ABC transporter, ATP-binding protein [K06861; EC 7.5.2.5]
* ftsX (KUM_0753): cell division protein FtsX [K09811]
* FtsE (KUM_0754): Cell division ATP-binding protein, FtsE [K09812]
* msbA (KUM_0973): Lipid A exporting ATP-binding/permease ABC transporter [K11085; EC 7.5.2.6]
* KUM_1414: ABC transporter, putative ATP-binding protein [K18893]
